Carbon metabolism - Borrelia miyamotoi CT14D4
KEGG pathway bmiy01200
Organism: Borrelia miyamotoi CT14D4 (Prokaryotes > Bacteria > Spirochaetota > Borrelia)
Derived from the reference map by orthology, which does not show that the pathway is active here.
Class: Pathway map

[Glycolysis, core module involving three-carbon compounds (module M00002, complete in this genome)]
1) Glycerone phosphate <=> D-Glyceraldehyde 3-phosphate. D-Glyceraldehyde 3-phosphate <=> Glycerone phosphate (R01015, EC 5.3.1.1). Catalysed by triosephosphate isomerase (TIM): tpiA (RJ61_00260).
2) D-Glyceraldehyde 3-phosphate <=> 3-Phospho-D-glyceroyl phosphate. D-Glyceraldehyde 3-phosphate + Orthophosphate + NAD+ <=> 3-Phospho-D-glyceroyl phosphate + NADH + H+ (R01061, EC 1.2.1.12). Catalysed by glyceraldehyde 3-phosphate dehydrogenase (phosphorylating): RJ61_00270.
3) 3-Phospho-D-glyceroyl phosphate <=> 3-Phospho-D-glycerate. ATP + 3-Phospho-D-glycerate <=> ADP + 3-Phospho-D-glyceroyl phosphate (R01512, EC 2.7.2.3). Catalysed by phosphoglycerate kinase: pgk (RJ61_00265).
4) 3-Phospho-D-glycerate <=> 2-Phospho-D-glycerate. 2-Phospho-D-glycerate <=> 3-Phospho-D-glycerate (R01518, EC 5.4.2.11). Catalysed by 2,3-bisphosphoglycerate-dependent phosphoglycerate mutase: gpmA (RJ61_03225).
5) 2-Phospho-D-glycerate <=> Phosphoenolpyruvate. 2-Phospho-D-glycerate <=> Phosphoenolpyruvate + H2O (R00658, EC 4.2.1.11). Catalysed by enolase 1/2/3: eno (RJ61_01635).
6) Phosphoenolpyruvate => Pyruvate. ATP + Pyruvate <=> ADP + Phosphoenolpyruvate (R00200, EC 2.7.1.40). Catalysed by pyruvate kinase: RJ61_01690.

[Pentose phosphate pathway, oxidative phase, glucose-6P => ribulose-5P (module M00006, complete in this genome)]
1) beta-D-Glucose 6-phosphate => D-Glucono-1,5-lactone 6-phosphate. beta-D-Glucose 6-phosphate + NADP+ <=> D-Glucono-1,5-lactone 6-phosphate + NADPH + H+ (R02736, EC 1.1.1.363, 1.1.1.49). Catalysed by glucose-6-phosphate 1-dehydrogenase: RJ61_03115. Alternatively: beta-D-Glucose 6-phosphate + NAD+ <=> D-Glucono-1,5-lactone 6-phosphate + NADH + H+ (R10907, EC 1.1.1.363). Catalysed by glucose-6-phosphate 1-dehydrogenase: RJ61_03115.
2) D-Glucono-1,5-lactone 6-phosphate => 6-Phospho-D-gluconate. D-Glucono-1,5-lactone 6-phosphate + H2O <=> 6-Phospho-D-gluconate (R02035, EC 3.1.1.31). Catalysed by 6-phosphogluconolactonase: RJ61_01070.
3) 6-Phospho-D-gluconate => D-Ribulose 5-phosphate. 6-Phospho-D-gluconate + NADP+ <=> D-Ribulose 5-phosphate + CO2 + NADPH + H+ (R01528, EC 1.1.1.44). Catalysed by 6-phosphogluconate dehydrogenase: RJ61_02755. Alternatively: 6-Phospho-D-gluconate + NAD+ <=> D-Ribulose 5-phosphate + CO2 + NADH + H+ (R10221, EC 1.1.1.343). Catalysed by 6-phosphogluconate dehydrogenase: RJ61_02755.

[Phosphate acetyltransferase-acetate kinase pathway, acetyl-CoA => acetate (module M00579, complete in this genome)]
1) Acetyl-CoA <=> Acetyl phosphate. Acetyl-CoA + Orthophosphate <=> CoA + Acetyl phosphate (R00230, EC 2.3.1.8). Catalysed by phosphate acetyltransferase: RJ61_02865.
2) Acetyl phosphate <=> Acetate. ATP + Acetate <=> ADP + Acetyl phosphate (R00315, EC 2.7.2.1). Catalysed by acetate kinase: RJ61_03040.

[Glycolysis (Embden-Meyerhof pathway), glucose => pyruvate (module M00001, partly present)]
1) alpha-D-Glucose => alpha-D-Glucose 6-phosphate. Reaction R01786 or R02189 or R09085. No gene is listed for this step.
2) alpha-D-Glucose 6-phosphate <=> D-Fructose 6-phosphate (R13199, EC 5.3.1.9). Catalysed by glucose-6-phosphate isomerase: pgi (RJ61_03600).
3) D-Fructose 6-phosphate => D-Fructose 1,6-bisphosphate. ATP + D-Fructose 6-phosphate <=> ADP + D-Fructose 1,6-bisphosphate (R00756, EC 2.7.1.11). Catalysed by 6-phosphofructokinase 1: RJ61_03585.
4) D-Fructose 1,6-bisphosphate <=> Glycerone phosphate + D-Glyceraldehyde 3-phosphate (R01068, EC 4.1.2.13). Catalysed by fructose-bisphosphate aldolase, class II: RJ61_02165.
5) Glycerone phosphate <=> D-Glyceraldehyde 3-phosphate. Reaction R01015 (tpiA), as in step 1 of module M00002.
6) D-Glyceraldehyde 3-phosphate <=> 3-Phospho-D-glyceroyl phosphate. Reaction R01061 (RJ61_00270), as in step 2 of module M00002.
7) 3-Phospho-D-glyceroyl phosphate <=> 3-Phospho-D-glycerate. Reaction R01512 (pgk), as in step 3 of module M00002.
8) 3-Phospho-D-glycerate <=> 2-Phospho-D-glycerate. Reaction R01518 (gpmA), as in step 4 of module M00002.
9) 2-Phospho-D-glycerate <=> Phosphoenolpyruvate. Reaction R00658 (eno), as in step 5 of module M00002.
10) Phosphoenolpyruvate => Pyruvate. Reaction R00200 (RJ61_01690), as in step 6 of module M00002.

[Further reactions]
* Acetoacetyl-CoA <=> Acetyl-CoA. 2 Acetyl-CoA <=> CoA + Acetoacetyl-CoA (R00238, EC 2.3.1.9). Catalysed by acetyl-CoA C-acetyltransferase: RJ61_00525.
* D-Erythrose 4-phosphate + Glycerone phosphate => Sedoheptulose 1,7-bisphosphate. Sedoheptulose 1,7-bisphosphate <=> Glycerone phosphate + D-Erythrose 4-phosphate (R01829, EC 4.1.2.13). Catalysed by fructose-bisphosphate aldolase, class II: RJ61_02165.
* D-Ribose 5-phosphate <=> D-Ribulose 5-phosphate (R01056, EC 5.3.1.6). Catalysed by ribose 5-phosphate isomerase A: RJ61_03220.
* Glycine => L-Serine. 5,10-Methylenetetrahydrofolate + Glycine + H2O <=> Tetrahydrofolate + L-Serine (R00945, EC 2.1.2.1). Catalysed by glycine hydroxymethyltransferase: glyA (RJ61_02925).
* 10-Formyltetrahydrofolate => 5,10-Methenyltetrahydrofolate. 5,10-Methenyltetrahydrofolate + H2O <=> 10-Formyltetrahydrofolate + H+ (R01655, EC 3.5.4.9). Catalysed by methylenetetrahydrofolate dehydrogenase (NADP+) / methenyltetrahydrofolate cyclohydrolase: RJ61_00125.
* 5,10-Methenyltetrahydrofolate => 5,10-Methylenetetrahydrofolate. 5,10-Methylenetetrahydrofolate + NADP+ <=> 5,10-Methenyltetrahydrofolate + NADPH (R01220, EC 1.5.1.5). Catalysed by methylenetetrahydrofolate dehydrogenase (NADP+) / methenyltetrahydrofolate cyclohydrolase: RJ61_00125.
* D-Ribose 5-phosphate <=> 5-Phospho-alpha-D-ribose 1-diphosphate. ATP + D-Ribose 5-phosphate <=> AMP + 5-Phospho-alpha-D-ribose 1-diphosphate (R01049, EC 2.7.6.1). Catalysed by ribose-phosphate pyrophosphokinase: RJ61_02670.
* alpha-D-Glucose 6-phosphate <=> beta-D-Fructose 6-phosphate (R02740, EC 5.3.1.9). Catalysed by glucose-6-phosphate isomerase: pgi.
* Ammonia => Carbamoyl phosphate. ATP + Ammonia + HCO3- <=> ADP + Carbamoyl phosphate + H2O (R00150, EC 2.7.2.2). Catalysed by carbamate kinase: RJ61_04180.

[Modules complete in this genome]
* Glycolysis, core module involving three-carbon compounds (M00002)
* PRPP biosynthesis, ribose-5P => PRPP (M00005)
* Pentose phosphate pathway, oxidative phase, glucose-6P => ribulose-5P (M00006)
* Phosphate acetyltransferase-acetate kinase pathway, acetyl-CoA => acetate (M00579)
